mycobacterial sulfolipid biosynthesis in an organism or community that the file does not name
Subsystem of AOryzifermentans (Anna-cell/mimeco), a genome-scale metabolic model of an organism or community that the file does not name. It holds 6 reactions and 1 gene.

1. Dodecanoyl-[acyl-carrier-protein] hydrolase (rxn06556_c0), EC 3.1.2.21
   H2O + Dodecanoyl-ACP -> H+ + ACP + ddca  (cytosol)
   Genes: WP_089179350.1
   KEGG R04014; MetaNetX MNXR108591

2. fatty-acyl-ACP hydrolase (rxn08433_c0), EC 3.1.2.14
   H2O + Decanoyl-ACP -> H+ + ACP + Decanoate  (cytosol)
   KEGG R08158; MetaNetX MNXR111735

3. fatty-acyl-ACP hydrolase (rxn08434_c0), EC 3.1.2.14
   H2O + Myristoyl-ACP -> H+ + ACP + Myristic acid  (cytosol)
   KEGG R08159; MetaNetX MNXR111736

4. fatty-acyl-ACP hydrolase (rxn08438_c0), EC 3.1.2.14
   H2O + Octanoyl-ACP -> H+ + ACP + octanoate  (cytosol)
   KEGG R08157; MetaNetX MNXR111734

5. fatty-acyl-ACP hydrolase (rxn09456_c0), EC 3.1.2.14
   H2O + Octadecanoyl-ACP -> H+ + ACP + ocdca  (cytosol)

6. RXN-9548 (rxn34724_c0), EC 3.1.2.14
   H2O + Stearoyl-[acyl-carrier protein] -> H+ + ACP + ocdca  (cytosol)